One subsystem of Model Exported from COBRA Toolbox (emilpaulitz/PCM), a genome-scale metabolic model of Arabidopsis thaliana: 45 reactions and 43 genes.

- adenylo-succinate => Adenosine 5-monophosphate + Fumarate in the chloroplast. N6-(1,2-dicarboxyethyl)AMP AMP-lyase (fumarate-forming) (EC 4.3.2.2), no gene assigned. Rhea 16853, 16854; KEGG R01083; MetaNetX MNXR190613.
- Adenosine 5-triphosphate + Adenosine 5-monophosphate <=> 2 Adenosine 5-diphosphate in the chloroplast. ATP:AMP phosphotransferase (EC 2.7.4.3), encoded by LOC110883352. Rhea 12973, 12974; KEGG R00127; MetaNetX MNXR95450.
- Adenosine 5-triphosphate + H+, proton + IDP <=> Adenosine 5-diphosphate + ITP in the chloroplast. ATP:IDP phosphotransferase (EC 2.7.4.6), encoded by LOC110915759. Rhea 30347, 30348; KEGG R00722; MetaNetX MNXR189751.
- Adenosine 5-triphosphate + Uridine 5-phosphate <=> Adenosine 5-diphosphate + Uridine diphosphate in the chloroplast. ATP:UMP phosphotransferase (EC 2.7.4.14, 2.7.4.22), encoded by AT3G18680. Rhea 24400, 24401; KEGG R00158; MetaNetX MNXR188974.
- Adenosine 5-triphosphate + H+, proton + dTDP <=> Adenosine 5-diphosphate + dTTP in the chloroplast. ATP:dTDP phosphotransferase (EC 2.7.4.6), encoded by NDPK3 or NDPK2 or AT4G23900. Rhea 27682, 27683; KEGG R02093; MetaNetX MNXR101937.
- Adenosine 5-triphosphate + H+, proton + dCDP <=> Adenosine 5-diphosphate + dCTP in the chloroplast. ATP:dCDP phosphotransferase (EC 2.7.4.6), encoded by NDPK3 or NDPK2 or AT4G23900. Rhea 27678, 27679; KEGG R02326; MetaNetX MNXR101939.
- Adenosine 5-triphosphate + dUDP <=> Adenosine 5-diphosphate + dUTP in the chloroplast. ATP:dUDP phosphotransferase (EC 2.7.4.6), encoded by NDPK3 or NDPK2 or AT4G23900. Rhea 28582, 28583; KEGG R02331; MetaNetX MNXR101938.
- Adenosine 5-triphosphate + GMP <=> Adenosine 5-diphosphate + Guanosine diphosphate + 2 H+, proton in the chloroplast. ATP:GMP phosphotransferase (EC 2.7.4.8), encoded by AT3G06200. Rhea 20780, 20781; KEGG R00332; MetaNetX MNXR188119. Imported from aragem model, gpr from Uniprot
- Adenosine 5-triphosphate + Cytidine 5-monophosphate <=> Adenosine 5-diphosphate + CDP in the chloroplast. ATP:CMP phosphotransferase (EC 2.7.4.14, 2.7.4.25), encoded by A0A699GDF5. Rhea 11600, 11601; KEGG R00512; MetaNetX MNXR190870. Imported from aragem model, gpr from Uniprot
- Adenosine 5-diphosphate + Thioredoxin => H2O, water + dADP + Thioredoxin disulfide in the chloroplast. 2'-deoxyadenosine 5'-diphosphate:oxidized-thioredoxin 2'-oxidoreductase (EC 1.17.4.1), no gene assigned. KEGG R02017; MetaNetX MNXR146315. Evidence and GPR from Uniprot or BRENDA
- H2O, water + Adenosine 5-triphosphate => Diphosphate, Pyrophosphate + Adenosine 5-monophosphate + H+, proton in the chloroplast. ATP pyrophosphohydrolase (EC 3.1.4.1, 3.6.1.8, 3.6.1.9), no gene assigned. Rhea 14245, 14246; KEGG R00087; MetaNetX MNXR145807.
- Diphosphate, Pyrophosphate + Adenosine 5-monophosphate <=> 5-Phosphoribosyl 1-pyrophosphate + Adenine in the chloroplast. AMP:diphosphate phospho-D-ribosyltransferase (EC 2.4.2.7), encoded by APT1. Rhea 16609, 16610; KEGG R00190; MetaNetX MNXR190607.
- Diphosphate, Pyrophosphate + Uridine 5-phosphate <=> Uracil + 5-Phosphoribosyl 1-pyrophosphate in the chloroplast. UMP:diphosphate phospho-alpha-D-ribosyltransferase (EC 2.4.2.9), encoded by UPP. Rhea 13017, 13018; KEGG R00966; MetaNetX MNXR198519.
- H2O, water + Adenosine 5-monophosphate => Orthophosphate + Adenosine in the chloroplast. adenosine 5'-monophosphate phosphohydrolase (EC 3.1.3.5), encoded by GRMZM2G044819_T01.CDS or GRMZM2G044819_T02.CDS or GRMZM2G044819_T03.CDS. Rhea 29375, 29376; KEGG R00183; MetaNetX MNXR188533. Evidence and GPR from Uniprot or BRENDA
- Adenosine 5-triphosphate + Adenosine => Adenosine 5-diphosphate + Adenosine 5-monophosphate + H+, proton in the chloroplast. ATP:adenosine 5'-phosphotransferase (EC 2.7.1.20), encoded by GRMZM2G144245_T01.CDS or GRMZM2G051842_T01.CDS or GRMZM2G171400_T01.CDS or GRMZM2G473104_T01.CDS or GRMZM2G072091_T01.CDS or GRMZM2G121128_T01.CDS or GRMZM2G051842_T02.CDS. Rhea 20824, 20825; KEGG R00185; MetaNetX MNXR190585. Evidence and GPR from Uniprot or BRENDA
- H2O, water + Adenosine 5-monophosphate + H+, proton => Ammonia + Inosine 5-Monophosphate in the chloroplast. AMP aminohydrolase (EC 3.5.4.17, 3.5.4.6), encoded by Potri.006G102000 or Potri.016G119300 or Potri.010G034800. Rhea 14777, 14778; KEGG R00181; MetaNetX MNXR190279. Evidence and GPR from Uniprot or BRENDA
- H2O, water + NAD+ + H+, proton + Inosine 5-Monophosphate <=> NADH + Xanthosine 5'-phosphate in the chloroplast. IMP:NAD+ oxidoreductase (EC 1.1.1.205), encoded by GRMZM2G035042_T01.CDS. Rhea 11708, 11709; KEGG R01130; MetaNetX MNXR188253. Evidence and GPR from Uniprot or BRENDA
- H2O, water + Adenosine 5-triphosphate + Glutamine + Xanthosine 5'-phosphate => Diphosphate, Pyrophosphate + Adenosine 5-monophosphate + Glutamate + 2 H+, proton + GMP in the chloroplast. xanthosine-5'-phosphate:L-glutamine amido-ligase (AMP-forming) (EC 6.3.5.2), encoded by GRMZM2G029573_T02.CDS or GRMZM2G029573_T03.CDS or GRMZM2G029573_T04.CDS or GRMZM2G147450_T03.CDS or GRMZM2G147450_T01.CDS or GRMZM2G147450_T02.CDS or GRMZM2G029573_T01.CDS. Rhea 11680, 11681; KEGG R01231; MetaNetX MNXR188149. Evidence and GPR from Uniprot or BRENDA
- Adenosine 5-triphosphate + H+, proton + dGDP => Adenosine 5-diphosphate + dGTP in the chloroplast. ATP:dGDP phosphotransferase (EC 2.7.4.6), encoded by NDPK3 or NDPK2 or AT4G23900. Rhea 27690, 27691; KEGG R01857; MetaNetX MNXR96118.
- Adenosine 5-triphosphate + H+, proton + dTMP => Adenosine 5-diphosphate + dTDP in the chloroplast. ATP:dTMP phosphotransferase (EC 2.7.4.12, 2.7.4.9), no gene assigned. Rhea 13517, 13518; KEGG R02094; MetaNetX MNXR97804. Imported from aragem model, gpr from Uniprot
- Adenosine 5-triphosphate + H+, proton + Deoxyuridine => Adenosine 5-diphosphate + dUMP in the chloroplast. ATP:deoxyuridine 5'-phosphotransferase (EC 2.7.1.145, 2.7.1.21), no gene assigned. Rhea 28206, 28207; KEGG R02099; MetaNetX MNXR97817. Imported from aragem model, gpr from Uniprot
- NADPH + H+, proton + 5,10-Methylenetetrahydrofolate + dUMP => NADP+ + 5,6,7,8-Tetrahydrofolate + dTMP in the chloroplast. 5,10-methylenetetrahydrofolate,NADPH:dUMP C-methyltransferase (EC 2.1.1.148), encoded by GRMZM2G003109_T01.CDS or GRMZM2G161337_T02.CDS or GRMZM2G161337_T01.CDS or GRMZM2G161337_T03.CDS or AC206201.3_FGT004.CDS. Rhea 29043, 29044; KEGG R06613; MetaNetX MNXR188918. Evidence and GPR from Uniprot or BRENDA
- Guanosine diphosphate + 3 H+, proton + Thioredoxin => H2O, water + dGDP + Thioredoxin disulfide in the chloroplast. 2'-deoxyguanosine 5'-diphosphate:oxidized-thioredoxin 2'-oxidoreductase (EC 1.17.4.1), no gene assigned. KEGG R02019; MetaNetX MNXR146321. Evidence and GPR from Uniprot or BRENDA
- H2O, water + Guanosine triphosphate => Orthophosphate + Guanosine diphosphate + H+, proton in the chloroplast. GTP phosphohydrolase (EC 3.6.1.5, 3.6.5.1, 3.6.5.2, 3.6.5.3), encoded by OtCpg00250. Rhea 19669, 19670; KEGG R00335; MetaNetX MNXR188537. Imported from aragem model, gpr from Uniprot
- 3 H+, proton + CDP + Thioredoxin => H2O, water + dCDP + Thioredoxin disulfide in the chloroplast. 2'-deoxycytidine diphosphate:oxidized-thioredoxin 2'-oxidoreductase (EC 1.17.4.1), no gene assigned. KEGG R02024; MetaNetX MNXR146327. Evidence and GPR from Uniprot or BRENDA
- H2O, water + Cytidine 5-monophosphate => Orthophosphate + Cytidine in the chloroplast. cytidine-5'-monophosphate phosphohydrolase (EC 3.1.3.5, 3.1.3.91), encoded by GRMZM2G044819_T01.CDS or GRMZM2G044819_T02.CDS or GRMZM2G044819_T03.CDS. Rhea 29367, 29368; KEGG R00511; MetaNetX MNXR188531. Evidence and GPR from Uniprot or BRENDA
- Adenosine 5-triphosphate + Cytidine => Adenosine 5-diphosphate + Cytidine 5-monophosphate + H+, proton in the chloroplast. ATP:cytidine 5'-phosphotransferase (EC 2.7.1.213, 2.7.1.48), encoded by UKL2 or UK/UPRT1. Rhea 24674, 24675; KEGG R00513; MetaNetX MNXR190860. Imported from aragem model, gpr from Uniprot
- H2O, water + H+, proton + dUTP => Diphosphate, Pyrophosphate + dUMP in the chloroplast. dUTP nucleotidohydrolase (EC 3.6.1.23), encoded by unknown gene. Rhea 10248, 10249; KEGG R02100; MetaNetX MNXR97822. Evidence and GPR from Uniprot or BRENDA
- H2O, water + H+, proton + Cytidine => Ammonia + Uridine in the chloroplast. cytidine aminohydrolase (EC 3.5.4.5), encoded by Potri.006G150600 or Potri.018G066400. Rhea 16069, 16070; KEGG R01878; MetaNetX MNXR190856. Evidence and GPR from Uniprot or BRENDA
- Adenosine 5-triphosphate + Uridine => Adenosine 5-diphosphate + H+, proton + Uridine 5-phosphate in the chloroplast. ATP:uridine 5'-phosphotransferase (EC 2.7.1.213, 2.7.1.48), encoded by UKL2 or UK/UPRT1. Rhea 16825, 16826; KEGG R00964; MetaNetX MNXR188986. Imported from aragem model, gpr from Uniprot
- Formate + Uridine triphosphate + H+, proton => H2O, water + CO2, carbon dioxide + dUTP in the chloroplast. UTP:formate 2'-oxidoreductase (EC 1.1.98.6), no gene assigned. Rhea 51628, 51629; KEGG R11635; MetaNetX MNXR123408. Evidence and GPR from Uniprot or BRENDA
- H2O, water + Uridine 5-phosphate => Orthophosphate + Uridine in the chloroplast. uridine 5'-monophosphate phosphohydrolase (EC 3.1.3.5), encoded by GRMZM2G044819_T01.CDS or GRMZM2G044819_T02.CDS or GRMZM2G044819_T03.CDS. Rhea 29359, 29360; KEGG R00963; MetaNetX MNXR188529. Evidence and GPR from Uniprot or BRENDA
- Guanosine triphosphate + Uridine => Guanosine diphosphate + H+, proton + Uridine 5-phosphate in the chloroplast. GTP:uridine 5'-phosphotransferase (EC 2.7.1.48), encoded by UKL2 or UK/UPRT1. Rhea 27650, 27651; KEGG R00968; MetaNetX MNXR188988. Imported from aragem model, gpr from Uniprot
- Adenosine 5-triphosphate + H+, proton + Guanosine => Adenosine 5-diphosphate + GMP in the chloroplast. ATP:guanosine 5'-phosphotransferase (EC 2.7.1.73), no gene assigned. Rhea 27710, 27711; KEGG R01228; MetaNetX MNXR188159. Evidence and GPR from Uniprot or BRENDA
- H2O, water + GMP => Orthophosphate + 2 H+, proton + Guanosine in the chloroplast. guanosine 5'-monophosphate phosphohydrolase (EC 3.1.3.5), encoded by GRMZM2G044819_T01.CDS or GRMZM2G044819_T02.CDS or GRMZM2G044819_T03.CDS. Rhea 27714, 27715; KEGG R01227; MetaNetX MNXR188143. Evidence and GPR from Uniprot or BRENDA
- H2O, water + H+, proton + Deoxycytidine => Ammonia + Deoxyuridine in the chloroplast. deoxycytidine aminohydrolase (EC 3.5.4.5), encoded by Potri.006G150600 or Potri.018G066400. Rhea 13433, 13434; KEGG R02485; MetaNetX MNXR97207. Evidence and GPR from Uniprot or BRENDA
- H2O, water + H+, proton + dCMP => Ammonia + dUMP in the chloroplast. dCMP aminohydrolase (EC 3.5.4.12), encoded by Potri.012G097800 or Potri.015G096400. Rhea 22924, 22925; KEGG R01663; MetaNetX MNXR155691. Evidence and GPR from Uniprot or BRENDA
- Adenosine 5-triphosphate + Guanosine diphosphate => Adenosine 5-diphosphate + Guanosine triphosphate in the chloroplast. ATP:GDP phosphotransferase (EC 2.7.4.6), encoded by LOC110915759. Rhea 27686, 27687; KEGG R00330; MetaNetX MNXR190718.
- Guanosine triphosphate + Cytidine => Guanosine diphosphate + Cytidine 5-monophosphate + H+, proton in the chloroplast. GTP:cytidine 5'-phosphotransferase (EC 2.7.1.48), encoded by UKL2 or UK/UPRT1. Rhea 28162, 28163; KEGG R00517; MetaNetX MNXR190862. Imported from aragem model, gpr from Uniprot
- H2O, water + dCTP => Ammonia + 3 H+, proton + dUTP in the chloroplast. dCTP aminohydrolase (EC 3.5.4.13), no gene assigned. Rhea 22680, 22681; KEGG R02325; MetaNetX MNXR155694. Evidence and GPR from Uniprot or BRENDA
- Adenosine 5-triphosphate + Ammonia + Xanthosine 5'-phosphate => Diphosphate, Pyrophosphate + Adenosine 5-monophosphate + 2 H+, proton + GMP in the chloroplast. xanthosine-5'-phosphate:ammonia ligase (AMP-forming) (EC 6.3.5.2), no gene assigned. Rhea 18301, 18302; KEGG R01230; MetaNetX MNXR188147. Evidence and GPR from Uniprot or BRENDA
- Adenosine 5-triphosphate + dADP => Adenosine 5-diphosphate + dATP in the chloroplast. ATP:dADP phosphotransferase (EC 2.7.4.6), encoded by LOC110915759. Rhea 27674, 27675; KEGG R01137; MetaNetX MNXR101940.
- Adenosine 5-triphosphate + CDP => Adenosine 5-diphosphate + Cytidine triphosphate in the chloroplast. ATP:CDP phosphotransferase (EC 2.7.4.6), encoded by LOC110915759. Rhea 25237, 25238; KEGG R00570; MetaNetX MNXR188503.
- Adenosine 5-triphosphate + Uridine diphosphate => Adenosine 5-diphosphate + Uridine triphosphate in the chloroplast. ATP:UDP phosphotransferase (EC 2.7.4.6), encoded by LOC110915759. Rhea 25098, 25099; KEGG R00156; MetaNetX MNXR188501.
- Uridine diphosphate + Thioredoxin => H2O, water + dUDP + Thioredoxin disulfide in the chloroplast. 2'-deoxyuridine 5'-diphosphate:oxidized-thioredoxin 2'-oxidoreductase (EC 1.17.4.1), no gene assigned. KEGG R02018; MetaNetX MNXR146333. Evidence and GPR from Uniprot or BRENDA

Subsystem: Nucleotide metabolism